Valine, leucine and isoleucine degradation - Escherichia coli O55:H7 CB9615 (EPEC)
KEGG pathway eok00280
Organism: Escherichia coli O55:H7 CB9615 (EPEC) (Prokaryotes > Bacteria > Enterobacteria > Escherichia)
Derived from the reference map by orthology, which does not show that the pathway is active here.
Class: Metabolism > Amino acid metabolism

## Reactions
* L-Leucine <=> 4-Methyl-2-oxopentanoate. L-Leucine + 2-Oxoglutarate <=> 4-Methyl-2-oxopentanoate + L-Glutamate (R01090, EC 2.6.1.42). Catalysed by branched-chain amino acid aminotransferase: ilvE (G2583_4564).
* Enzyme N6-(dihydrolipoyl)lysine => Enzyme N6-(lipoyl)lysine. Enzyme N6-(dihydrolipoyl)lysine + NAD+ <=> Enzyme N6-(lipoyl)lysine + NADH + H+ (R07618, EC 1.8.1.4). Catalysed by dihydrolipoyl dehydrogenase: lpd (G2583_0120).
* (R)-Methylmalonyl-CoA <=> Succinyl-CoA (R00833, EC 5.4.99.2). Catalysed by methylmalonyl-CoA mutase: scpA (G2583_3571).
* 2-Methylbut-2-enoyl-CoA => (2S,3S)-3-Hydroxy-2-methylbutanoyl-CoA. (2S,3S)-3-Hydroxy-2-methylbutanoyl-CoA <=> 2-Methylbut-2-enoyl-CoA + H2O (R04204, EC 4.2.1.17). Catalysed by 3-hydroxyacyl-CoA dehydrogenase / enoyl-CoA hydratase / 3-hydroxybutyryl-CoA epimerase: fadJ (G2583_2877); 3-hydroxyacyl-CoA dehydrogenase / enoyl-CoA hydratase / 3-hydroxybutyryl-CoA epimerase / enoyl-CoA isomerase: fadB (G2583_4644).
* (2S,3S)-3-Hydroxy-2-methylbutanoyl-CoA <=> 2-Methylacetoacetyl-CoA. (2S,3S)-3-Hydroxy-2-methylbutanoyl-CoA + NAD+ <=> 2-Methylacetoacetyl-CoA + NADH + H+ (R04203, EC 1.1.1.35). Catalysed by 3-hydroxyacyl-CoA dehydrogenase / enoyl-CoA hydratase / 3-hydroxybutyryl-CoA epimerase: fadJ; 3-hydroxyacyl-CoA dehydrogenase / enoyl-CoA hydratase / 3-hydroxybutyryl-CoA epimerase / enoyl-CoA isomerase: fadB.
* 2-Methylacetoacetyl-CoA => Propanoyl-CoA + Acetyl-CoA. Propanoyl-CoA + Acetyl-CoA <=> CoA + 2-Methylacetoacetyl-CoA (R00927, EC 2.3.1.16). Catalysed by acetyl-CoA acyltransferase: fadI (G2583_2878), fadA (G2583_4643).
* Acetyl-CoA <=> Acetoacetyl-CoA. 2 Acetyl-CoA <=> CoA + Acetoacetyl-CoA (R00238, EC 2.3.1.16, 2.3.1.9). Catalysed by acetyl-CoA C-acetyltransferase: yqeF (G2583_3501); acetyl-CoA acyltransferase: fadI, fadA.
* 2-Methylprop-2-enoyl-CoA => (S)-3-Hydroxyisobutyryl-CoA. 2-Methylprop-2-enoyl-CoA + H2O <=> (S)-3-Hydroxyisobutyryl-CoA (R04224, EC 4.2.1.17). Catalysed by 3-hydroxyacyl-CoA dehydrogenase / enoyl-CoA hydratase / 3-hydroxybutyryl-CoA epimerase: fadJ; 3-hydroxyacyl-CoA dehydrogenase / enoyl-CoA hydratase / 3-hydroxybutyryl-CoA epimerase / enoyl-CoA isomerase: fadB.
* 3-Methylcrotonyl-CoA <=> 3-Hydroxyisovaleryl-CoA. 3-Hydroxyisovaleryl-CoA <=> 3-Methylcrotonyl-CoA + H2O (R04137, EC 4.2.1.17). Catalysed by 3-hydroxyacyl-CoA dehydrogenase / enoyl-CoA hydratase / 3-hydroxybutyryl-CoA epimerase: fadJ; 3-hydroxyacyl-CoA dehydrogenase / enoyl-CoA hydratase / 3-hydroxybutyryl-CoA epimerase / enoyl-CoA isomerase: fadB.
* L-Valine <=> 3-Methyl-2-oxobutanoic acid. L-Valine + 2-Oxoglutarate <=> 3-Methyl-2-oxobutanoic acid + L-Glutamate (R01214, EC 2.6.1.42). Catalysed by branched-chain amino acid aminotransferase: ilvE.
* L-Isoleucine <=> (S)-3-Methyl-2-oxopentanoic acid. L-Isoleucine + 2-Oxoglutarate <=> (S)-3-Methyl-2-oxopentanoic acid + L-Glutamate (R02199, EC 2.6.1.42). Catalysed by branched-chain amino acid aminotransferase: ilvE.
* L-3-Aminoisobutanoate <=> (S)-Methylmalonate semialdehyde. L-3-Aminoisobutanoate + 2-Oxoglutarate <=> (S)-Methylmalonate semialdehyde + L-Glutamate (R04188, EC 2.6.1.22). Catalysed by 4-aminobutyrate aminotransferase / (S)-3-amino-2-methylpropionate transaminase / 5-aminovalerate transaminase: gabT (G2583_3308).
